Cationic antimicrobial peptide (CAMP) resistance - Corynebacterium glutamicum SCgG2
KEGG pathway cgg01503
Organism: Corynebacterium glutamicum SCgG2 (Prokaryotes > Bacteria > Actinomycetota > Corynebacterium)
The steps and any description are KEGG's general ones. This genome's genes are matched to them by orthology.
Class: Human Diseases > Drug resistance: antimicrobial

Genes:
C629_15235: hypothetical protein [K01448; EC 3.5.1.28]
C629_00240: peptidyl-prolyl cis-trans isomerase (rotamase) [K03767; EC 5.2.1.8]
